MAGs_co_1157 (ParkinsonLab/ChickenGIT_modeling): glycine betaine degradation I
Organism: an organism or community that the file does not name
5 reactions and 2 genes.

1. L-serine ammonia-lyase, EC 4.3.1.17, 4.2.1.13
   L-Serine -> Pyruvate + NH3  (cytosol)
   Genes: MAGs_co_1157_fna6_59571_58618
   KEGG R00220, R00223; MetaNetX MNXR104339

2. L-Serine hydro-lyase (deaminating), EC 4.3.1.17, 4.2.1.13
   L-Serine <-> H2O + Dehydroalanine  (cytosol)
   Genes: MAGs_co_1157_fna6_59571_58618
   KEGG R00590; MetaNetX MNXR104344

3. 2-Aminoacrylate aminohydrolase, EC 4.3.1.17, 4.2.1.13
   H2O + Dehydroalanine -> Pyruvate + NH3  (cytosol)
   Genes: MAGs_co_1157_fna6_59571_58618
   KEGG R08698; MetaNetX MNXR94778

4. 5,10-Methylenetetrahydrofolate:glycine hydroxymethyltransferase, EC 2.1.2.1
   H2O + Glycine + 5-10-Methylenetetrahydrofolate <-> L-Serine + Tetrahydrofolate  (cytosol)
   Genes: MAGs_co_1157_fna1_55969_54728
   KEGG R00945; MetaNetX MNXR100142

5. 5,10-methylenetetrahydromethanopterin:glycine hydroxymethyltransferase, EC 2.1.2.1
   L-Serine + H4MPT -> H2O + Glycine + 5,10-Methylenetetrahydromethanopterin  (cytosol)
   Genes: MAGs_co_1157_fna1_55969_54728 Closed in the default model.